blankName (saracardoso/Metabolic_Models): Metabolism of other amino acids
Organism: Homo sapiens
12 reactions and 9 genes.

1. MAR07128, EC 2.7.7.4
   ATP + H+ + selenate => adenylylselenate + PPi  (cytosol)
   Genes: PAPSS1 or PAPSS2

2. MAR07129, EC 2.7.1.25
   adenylylselenate + ATP => 3-phosphoadenylylselenate + ADP + H+  (cytosol)
   Genes: PAPSS1 or PAPSS2

3. MAR07130
   3-phosphoadenylylselenate + NADPH => H+ + NADP+ + PAP + selenite  (cytosol)

4. MAR07131, EC 1.8.1.9
   4 H+ + 3 NADPH + selenite <=> 3 H2O + 3 NADP+ + selenide  (cytosol)
   Genes: TXNRD2 or TXNRD3 or TXNRD1

5. MAR07133, EC 4.4.1.16
   alanine + H+ + pyridoxal-phosphate + selenide <=> pyridoxine-phosphate + selenocysteine  (cytosol)
   Genes: SCLY

6. MAR07140, EC 2.1.1.9
   H+ + SAH + se-methyl-L-selenocysteine <=> SAM + selenocysteine  (cytosol)

7. MAR07137, EC 4.4.1.1
   H2O + selenomethionine <=> 2-oxobutyrate + H+ + methaneselenol + NH3  (cytosol)
   Genes: CTH

8. MAR07141, EC 4.4.1.16
   H2O + se-methyl-L-selenocysteine => H+ + methaneselenol + NH3 + pyruvate  (cytosol)
   Genes: SCLY

9. MAR07647, EC 1.4.3.3
   D-alanine + H2O + O2 => H+ + H2O2 + NH3 + pyruvate  (peroxisome)
   Genes: DAO

10. MAR08689, EC 1.4.3.3
   D-arginine + H2O + O2 => 5-guanidino-2-oxopentanoate + H+ + H2O2 + NH3  (peroxisome)
   Genes: DAO

11. MAR08690, EC 1.4.3.3
   D-ornithine + H2O + O2 => 5-amino-2-oxopentanoic acid + H+ + H2O2 + NH3  (peroxisome)
   Genes: DAO

12. MAR13083
   H+ + hypotaurine + NADH + O2 => H2O + NAD+ + taurine  (cytosol)
   Genes: FMO1
   Evidence: PMID 32156684

Genes: PAPSS1, PAPSS2, TXNRD2, TXNRD3, TXNRD1, SCLY, CTH, DAO, FMO1